Biosynthesis of type II polyketide backbone in Streptomyces bingchenggensis (strain BCW-1)
Subsystem of Path2Models BMID000000140313, a genome-scale metabolic model of Streptomyces bingchenggensis (strain BCW-1). It holds 6 reactions and 5 genes.
The model assigns no subsystems; reactions are grouped by the KEGG pathway of their KEGG reaction, so a group may be only a fragment of its pathway. Arrows are two-way because the pipeline did not curate directions.

1. R09258, EC 2.3.1.-
   8 CoA + 8 CO(2) + 3,5,7,9,11,13,15-Heptaoxo-hexadecanoyl-[acp] <-> 8 malonyl-CoA(5-) + holo-[acyl-carrier protein]  (intracellular)
   Genes: SBI_06846 or SBI_06845 or SBI_06844
   KEGG R09258

2. R06635, EC 2.3.1.-
   7 CoA + 7 CO(2) + 3,5,7,9,11,13,15-Heptaoxo-hexadecanoyl-[acp] <-> acetyl-CoA(4-) + 7 malonyl-CoA(5-) + holo-[acyl-carrier protein]  (intracellular)
   Genes: SBI_06846 or SBI_06845 or SBI_06844
   KEGG R06635

3. R06637, EC 2.3.1.-
   7 CoA + 7 CO(2) + 3,5,7,9,11,13,15-Heptaoxo-octadecanoyl-[acp] <-> butanoyl-CoA + 7 malonyl-CoA(5-) + holo-[acyl-carrier protein]  (intracellular)
   Genes: SBI_06846 or SBI_06845 or SBI_06844
   KEGG R06637

4. R09259
   3,5,7,9,11,13,15-Heptaoxo-hexadecanoyl-[acp] <-> 7,9,12-Octaketide intermediate 1  (intracellular)
   Genes: SBI_06846 or SBI_06845 or SBI_06844
   KEGG R09259

5. R09262, EC 1.1.1.-
   H(+) + 7,9,12-Octaketide intermediate 1 + NADPH <-> 7,9,12-Octaketide intermediate 2 + NADP(+)  (intracellular)
   Genes: SBI_06852
   KEGG R09262

6. R09265, EC 4.2.1.-
   7,9,12-Octaketide intermediate 2 <-> 7,9,12-Octaketide intermediate 3 + 2 H2O  (intracellular)
   Genes: SBI_06853
   KEGG R09265